4-coumarate degradation (anaerobic) in Nostoc punctiforme
Subsystem of Nostoc-punctiforme (paromita98/RECONSTRUCTION-OF-GENOME-SCALE-METABOLIC-MODEL), a genome-scale metabolic model of Nostoc punctiforme. It holds 9 reactions and 1 gene.

- ATP + CoA + 4-Hydroxybenzoate => PPi + AMP + 4-Hydroxybenzoyl-CoA in the cytosol. 4-Hydroxybenzoate:CoA ligase (AMP-forming) (EC 6.2.1.27), encoded by NC_010628_1_2510870_2509419.
- ATP + CoA + 4-Coumarate => PPi + H+ + AMP + 4-Coumaroyl-CoA in the cytosol. 4-Coumarate:CoA ligase (AMP-forming) (EC 6.2.1.12), no gene assigned.
- ATP + CoA + Caffeate => PPi + H+ + AMP + Caffeoyl-CoA in the cytosol. Caffeate:CoA ligase (AMP-forming) (EC 6.2.1.12), no gene assigned.
- ATP + CoA + Ferulate => PPi + H+ + AMP + Feruloyl-CoA in the cytosol. Ferulate:CoA ligase (AMP-forming) (EC 6.2.1.34), encoded by NC_010628_1_2510870_2509419.
- ATP + CoA + Sinapate => PPi + H+ + AMP + Sinapoyl-CoA in the cytosol. Sinapate:CoA ligase (AMP-forming) (EC 6.2.1.12), no gene assigned.
- ATP + CoA + (E)-Cinnamate => PPi + H+ + AMP + Cinnamoyl-CoA in the cytosol. trans-Cinnamate:CoA ligase (AMP-forming) (EC 6.2.1.12), no gene assigned.
- H2O + NAD + Vanillin => 2 H+ + NADH + Vanillate in the cytosol. vanillin:NAD oxidoreductase (EC 1.2.1.67), no gene assigned.
- ATP + CoA + 5-Hydroxyferulate => PPi + AMP + 5-Hydroxyferuloyl-CoA in the cytosol. 4-coumarate:CoA ligase (AMP-forming) (EC 6.2.1.12), no gene assigned.
- H2O + NAD + Protocatechualdehyde <=> H+ + NADH + Protocatechuate in the cytosol. Vanillin: NAD oxidoreductase (34dhbald) (EC 1.2.1.67), no gene assigned.